Clostridium_sp_M62 (aitorres2/Analysis-of-Metabolic-Interactions-in-a-Synthetic-Consortium-Including-Butyrogenic-Gut-Microbes): purine nucleobases degradation II (anaerobic)
Organism: an organism or community that the file does not name
11 reactions and 9 genes.

reaction | equation | compartment | EC | gene rule | PMID
rxn00165_c0: L-serine ammonia-lyase | L-Serine => Pyruvate + NH3 | cytosol | 4.3.1.17, 4.2.1.13 | (contig_15_209029_209874 or contig_29_113172_114005) and contig_21_72984_72052 | -
rxn05938_c0: pyruvate ferredoxin oxidoreductase | H+ + CO2 + Acetyl-CoA + 2 Reducedferredoxin <=> Pyruvate + CoA + 2 Oxidizedferredoxin | cytosol | 1.2.7.1 | contig_5_31174_27671 | -
rxn00173_c0: acetyl-CoA:phosphate acetyltransferase | Phosphate + Acetyl-CoA <=> CoA + Acetylphosphate | cytosol | 2.3.1.8 | contig_4_169826_168834 | -
rxn00225_c0: ATP:acetate phosphotransferase | ATP + Acetate <=> ADP + Acetylphosphate | cytosol | 2.7.2.1 | contig_4_168663_167476 | -
rxn00426_c0: L-Serine hydro-lyase (deaminating) | L-Serine <=> H2O + Dehydroalanine | cytosol | 4.3.1.17, 4.2.1.13 | (contig_15_209029_209874 or contig_29_113172_114005) and contig_21_72984_72052 | -
rxn14245_c0: 2-Aminoacrylate aminohydrolase | H2O + Dehydroalanine => Pyruvate + NH3 | cytosol | 4.3.1.17, 4.2.1.13 | (contig_15_209029_209874 or contig_29_113172_114005) and contig_21_72984_72052 | -
rxn00907_c0: 5,10-methylenetetrahydrofolate:NADP+ oxidoreductase | NADP + 5-10-Methylenetetrahydrofolate <=> NADPH + 5-10-Methenyltetrahydrofolate | cytosol | 1.5.1.5 | contig_9_170972_170145 | -
rxn01211_c0: 5,10-Methenyltetrahydrofolate 5-hydrolase(decyclizing) | H2O + 5-10-Methenyltetrahydrofolate <=> H+ + 10-Formyltetrahydrofolate | cytosol | 3.5.4.9 | contig_9_170972_170145 | -
rxn01297_c0: hypoxanthine:NAD+ oxidoreductase | H2O + NAD + HYXN <=> H+ + NADH + XAN | cytosol | 1.17.1.4, 1.1.1.204 | contig_37_4986_2758 | -
rxn01522_c0: xanthine:NAD+ oxidoreductase | H2O + NAD + XAN <=> H+ + NADH + Urate | cytosol | 1.17.1.4, 1.1.1.204 | contig_37_4986_2758 | -
rxn01654_c0: 5-Formiminotetrahydrofolate ammonia-lyase (cyclizing) | 2 H+ + 5-Formiminotetrahydrofolate => NH3 + 5-10-Methenyltetrahydrofolate | cytosol | 4.3.1.4 | contig_34_71850_70957 | -

Genes: contig_15_209029_209874, contig_29_113172_114005, contig_21_72984_72052, contig_4_169826_168834, contig_4_168663_167476, contig_9_170972_170145, contig_37_4986_2758, contig_34_71850_70957, contig_5_31174_27671